Model Exported from COBRA Toolbox (hongzhonglu/yeast_GEM_multi_omics_analysis): Glycerophospholipid metabolism
Organism: Saccharomyces cerevisiae S288C
102 reactions and 18 genes.

reaction | equation | compartment | EC | gene rule | PMID
r_0491: glycerol-3-phosphate dehydrogenase (NAD) | dihydroxyacetone phosphate + H+ + NADH => glycerol 3-phosphate + NAD | cytoplasm | - | GPD1 [YDL022W] or GPD2 [YOL059W] | -
r_2442: CDP-diacylglycerol synthase (1-18:0, 2-16:1), mitochondrial membrane | CTP + H+ + phosphatidate (1-18:0, 2-16:1) <=> diphosphate + CDP-diacylglycerol (1-18:0, 2-16:1) | cytoplasm | - | CDS1 [YBR029C] | -
r_2560: CL synthase (1-18:0, 2-16:1, 3-16:0, 4-16:1), mitochondrial membrane | CDP-diacylglycerol (1-18:0, 2-16:1) + phosphatidylglycerol (1-16:0, 2-16:1) => 2 H+ + CMP + cardiolipin (1-18:0, 2-16:1, 3-16:0, 4-16:1) | cytoplasm | - | CRD1 [YDL142C] | -
r_2608: CL (1-18:0, 2-16:1, 3-16:0, 4-16:1) phospholipase (3-position), mitochondrial membrane | H2O + cardiolipin (1-18:0, 2-16:1, 3-16:0, 4-16:1) => H+ + palmitate + monolysocardiolipin (1-18:0, 2-16:1, 4-16:1) | cytoplasm | - | CLD1 [YGR110W] | -
r_2754: MLCL (1-18:0, 2-16:1, 4-16:1):PC (1-18:0, 2-18:1) acyltransferase, mitochondrial membrane | monolysocardiolipin (1-18:0, 2-16:1, 4-16:1) + phosphatidylcholine (1-18:0, 2-18:1) <=> cardiolipin (1-18:0, 2-16:1, 3-18:1, 4-16:1) + 1-acylglycerophosphocholine (18:0) | cytoplasm | - | TAZ1 [YPR140W] | -
r_2650: MLCL (2-16:1, 3-18:1, 4-16:1):PC (1-18:0, 2-18:1) acyltransferase, mitochondrial membrane | monolysocardiolipin (2-16:1, 3-18:1, 4-16:1) + phosphatidylcholine (1-18:0, 2-18:1) <=> cardiolipin (1-18:1, 2-16:1, 3-18:1, 4-16:1) + 1-acylglycerophosphocholine (18:0) | cytoplasm | - | TAZ1 [YPR140W] | -
r_2771: MLCL (1-18:1, 2-16:1, 4-16:1):PC (1-18:1, 2-18:1) acyltransferase, mitochondrial membrane | monolysocardiolipin (1-18:1, 2-16:1, 4-16:1) + phosphatidylcholine (1-18:1, 2-18:1) <=> cardiolipin (1-18:1, 2-16:1, 3-18:1, 4-16:1) + 1-acylglycerophosphocholine (18:1) | cytoplasm | - | TAZ1 [YPR140W] | -
r_2631: MLCL (2-16:1, 3-16:1, 4-16:1):PC (1-18:1, 2-16:1) acyltransferase, mitochondrial membrane | monolysocardiolipin (2-16:1, 3-16:1, 4-16:1) + phosphatidylcholine (1-18:1, 2-16:1) <=> cardiolipin (1-16:1, 2-16:1, 3-16:1, 4-16:1) + 1-acylglycerophosphocholine (18:1) | cytoplasm | - | TAZ1 [YPR140W] | -
r_2732: MLCL (1-16:1, 2-16:1, 4-16:1):PC (1-16:0, 2-16:1) acyltransferase, mitochondrial membrane | monolysocardiolipin (1-16:1, 2-16:1, 4-16:1) + phosphatidylcholine (1-16:0, 2-16:1) <=> cardiolipin (1-16:1, 2-16:1, 3-16:1, 4-16:1) + 1-acylglycerophosphocholine (16:0) | cytoplasm | - | TAZ1 [YPR140W] | -
r_2733: MLCL (1-16:1, 2-16:1, 4-16:1):PC (1-16:1, 2-16:1) acyltransferase, mitochondrial membrane | monolysocardiolipin (1-16:1, 2-16:1, 4-16:1) + phosphatidylcholine (1-16:1, 2-16:1) <=> cardiolipin (1-16:1, 2-16:1, 3-16:1, 4-16:1) + 1-acylglycerophosphocholine (16:1) | cytoplasm | - | TAZ1 [YPR140W] | -
r_2735: MLCL (1-16:1, 2-16:1, 4-16:1):PC (1-18:1, 2-16:1) acyltransferase, mitochondrial membrane | monolysocardiolipin (1-16:1, 2-16:1, 4-16:1) + phosphatidylcholine (1-18:1, 2-16:1) <=> cardiolipin (1-16:1, 2-16:1, 3-16:1, 4-16:1) + 1-acylglycerophosphocholine (18:1) | cytoplasm | - | TAZ1 [YPR140W] | -
r_2767: MLCL (1-18:1, 2-16:1, 4-16:1):PC (1-18:1, 2-16:1) acyltransferase, mitochondrial membrane | monolysocardiolipin (1-18:1, 2-16:1, 4-16:1) + phosphatidylcholine (1-18:1, 2-16:1) <=> cardiolipin (1-18:1, 2-16:1, 3-16:1, 4-16:1) + 1-acylglycerophosphocholine (18:1) | cytoplasm | - | TAZ1 [YPR140W] | -
r_2818: lysoPC acyltransferase (1-18:1, 2-16:1), mitochondrial membrane | 1-acylglycerophosphocholine (18:1) + palmitoleoyl-CoA(4-) => phosphatidylcholine (1-18:1, 2-16:1) + CoA | cytoplasm | - | - | -
r_2819: lysoPC acyltransferase (1-18:1, 2-18:1), mitochondrial membrane | 1-acylglycerophosphocholine (18:1) + oleoyl-CoA => phosphatidylcholine (1-18:1, 2-18:1) + CoA | cytoplasm | - | - | -
r_2814: lysoPC acyltransferase (1-16:1, 2-16:1), mitochondrial membrane | 1-acylglycerophosphocholine (16:1) + palmitoleoyl-CoA(4-) => phosphatidylcholine (1-16:1, 2-16:1) + CoA | cytoplasm | - | - | -
r_2815: lysoPC acyltransferase (1-16:1, 2-18:1), mitochondrial membrane | 1-acylglycerophosphocholine (16:1) + oleoyl-CoA => phosphatidylcholine (1-16:1, 2-18:1) + CoA | cytoplasm | - | - | -
r_2644: MLCL (2-16:1, 3-18:1, 4-16:1):PC (1-16:0, 2-16:1) acyltransferase, mitochondrial membrane | monolysocardiolipin (2-16:1, 3-18:1, 4-16:1) + phosphatidylcholine (1-16:0, 2-16:1) <=> cardiolipin (1-16:1, 2-16:1, 3-18:1, 4-16:1) + 1-acylglycerophosphocholine (16:0) | cytoplasm | - | TAZ1 [YPR140W] | -
r_2738: MLCL (1-16:1, 2-16:1, 4-16:1):PC (1-18:0, 2-18:1) acyltransferase, mitochondrial membrane | monolysocardiolipin (1-16:1, 2-16:1, 4-16:1) + phosphatidylcholine (1-18:0, 2-18:1) <=> cardiolipin (1-16:1, 2-16:1, 3-18:1, 4-16:1) + 1-acylglycerophosphocholine (18:0) | cytoplasm | - | TAZ1 [YPR140W] | -
r_2816: lysoPC acyltransferase (1-18:0, 2-16:1), mitochondrial membrane | 1-acylglycerophosphocholine (18:0) + palmitoleoyl-CoA(4-) => phosphatidylcholine (1-18:0, 2-16:1) + CoA | cytoplasm | - | - | -
r_2817: lysoPC acyltransferase (1-18:0, 2-18:1), mitochondrial membrane | 1-acylglycerophosphocholine (18:0) + oleoyl-CoA => phosphatidylcholine (1-18:0, 2-18:1) + CoA | cytoplasm | - | - | -
r_2812: lysoPC acyltransferase (1-16:0, 2-16:1), mitochondrial membrane | 1-acylglycerophosphocholine (16:0) + palmitoleoyl-CoA(4-) => phosphatidylcholine (1-16:0, 2-16:1) + CoA | cytoplasm | - | - | -
r_2813: lysoPC acyltransferase (1-16:0, 2-18:1), mitochondrial membrane | 1-acylglycerophosphocholine (16:0) + oleoyl-CoA => phosphatidylcholine (1-16:0, 2-18:1) + CoA | cytoplasm | - | - | -
r_2452: PS synthase (1-18:0, 2-18:1), ER membrane | CDP-diacylglycerol (1-18:0, 2-18:1) + L-serine => 2 H+ + CMP + phosphatidyl-L-serine (1-18:0, 2-18:1) | cytoplasm | - | CHO1 [YER026C] | -
r_2464: PS decarboxylase (1-16:0, 2-16:1), mitochondrial membrane | phosphatidyl-L-serine (1-16:0, 2-16:1) => CO2 + phosphatidylethanolamine (1-16:0, 2-16:1) | cytoplasm | - | PSD1 [YNL169C] | -
r_2465: PS decarboxylase (1-16:1, 2-16:1), mitochondrial membrane | phosphatidyl-L-serine (1-16:1, 2-16:1) => CO2 + phosphatidylethanolamine (1-16:1, 2-16:1) | cytoplasm | - | PSD1 [YNL169C] | -
r_2466: PS decarboxylase (1-18:0, 2-16:1), mitochondrial membrane | phosphatidyl-L-serine (1-18:0, 2-16:1) => CO2 + phosphatidylethanolamine (1-18:0, 2-16:1) | cytoplasm | - | PSD1 [YNL169C] | -
r_2467: PS decarboxylase (1-18:1, 2-16:1), mitochondrial membrane | phosphatidyl-L-serine (1-18:1, 2-16:1) => CO2 + phosphatidylethanolamine (1-18:1, 2-16:1) | cytoplasm | - | PSD1 [YNL169C] | -
r_2468: PS decarboxylase (1-16:0, 2-18:1), mitochondrial membrane | phosphatidyl-L-serine (1-16:0, 2-18:1) => CO2 + phosphatidylethanolamine (1-16:0, 2-18:1) | cytoplasm | - | PSD1 [YNL169C] | -
r_2469: PS decarboxylase (1-16:1, 2-18:1), mitochondrial membrane | phosphatidyl-L-serine (1-16:1, 2-18:1) => CO2 + phosphatidylethanolamine (1-16:1, 2-18:1) | cytoplasm | - | PSD1 [YNL169C] | -
r_2470: PS decarboxylase (1-18:0, 2-18:1), mitochondrial membrane | phosphatidyl-L-serine (1-18:0, 2-18:1) => CO2 + phosphatidylethanolamine (1-18:0, 2-18:1) | cytoplasm | - | PSD1 [YNL169C] | -
r_2471: PS decarboxylase (1-18:1, 2-18:1), mitochondrial membrane | phosphatidyl-L-serine (1-18:1, 2-18:1) => CO2 + phosphatidylethanolamine (1-18:1, 2-18:1) | cytoplasm | - | PSD1 [YNL169C] | -
r_2488: PE methyltransferase (1-16:0, 2-16:1), ER membrane | phosphatidylethanolamine (1-16:0, 2-16:1) + S-adenosyl-L-methionine => H+ + S-adenosyl-L-homocysteine + phosphatidyl-N-methylethanolamine (1-16:0, 2-16:1) | cytoplasm | - | CHO2 [YGR157W] or OPI3 [YJR073C] | -
r_2496: phosphatidyl-N-methylethanolamine methyltransferase (1-16:0, 2-16:1), ER membrane | S-adenosyl-L-methionine + phosphatidyl-N-methylethanolamine (1-16:0, 2-16:1) => H+ + S-adenosyl-L-homocysteine + phosphatidyl-N,N-dimethylethanolamine (1-16:0, 2-16:1) | cytoplasm | - | OPI3 [YJR073C] | -
r_2504: phosphatidyl-N,N-dimethylethanolamine methyltransferase (1-16:0, 2-16:1), ER membrane | S-adenosyl-L-methionine + phosphatidyl-N,N-dimethylethanolamine (1-16:0, 2-16:1) => H+ + S-adenosyl-L-homocysteine + phosphatidylcholine (1-16:0, 2-16:1) | cytoplasm | - | OPI3 [YJR073C] | -
r_2489: PE methyltransferase (1-16:1, 2-16:1), ER membrane | S-adenosyl-L-methionine + phosphatidylethanolamine (1-16:1, 2-16:1) => H+ + S-adenosyl-L-homocysteine + phosphatidyl-N-methylethanolamine (1-16:1, 2-16:1) | cytoplasm | - | CHO2 [YGR157W] or OPI3 [YJR073C] | -
r_2497: phosphatidyl-N-methylethanolamine methyltransferase (1-16:1, 2-16:1), ER membrane | S-adenosyl-L-methionine + phosphatidyl-N-methylethanolamine (1-16:1, 2-16:1) => H+ + S-adenosyl-L-homocysteine + phosphatidyl-N,N-dimethylethanolamine (1-16:1, 2-16:1) | cytoplasm | - | OPI3 [YJR073C] | -
r_2505: phosphatidyl-N,N-dimethylethanolamine methyltransferase (1-16:1, 2-16:1), ER membrane | S-adenosyl-L-methionine + phosphatidyl-N,N-dimethylethanolamine (1-16:1, 2-16:1) => H+ + S-adenosyl-L-homocysteine + phosphatidylcholine (1-16:1, 2-16:1) | cytoplasm | - | OPI3 [YJR073C] | -
r_2492: PE methyltransferase (1-16:0, 2-18:1), ER membrane | S-adenosyl-L-methionine + phosphatidylethanolamine (1-16:0, 2-18:1) => H+ + S-adenosyl-L-homocysteine + phosphatidyl-N-methylethanolamine (1-16:0, 2-18:1) | cytoplasm | - | CHO2 [YGR157W] or OPI3 [YJR073C] | -
r_2500: phosphatidyl-N-methylethanolamine methyltransferase (1-16:0, 2-18:1), ER membrane | S-adenosyl-L-methionine + phosphatidyl-N-methylethanolamine (1-16:0, 2-18:1) => H+ + S-adenosyl-L-homocysteine + phosphatidyl-N,N-dimethylethanolamine (1-16:0, 2-18:1) | cytoplasm | - | OPI3 [YJR073C] | -
r_2508: phosphatidyl-N,N-dimethylethanolamine methyltransferase (1-16:0, 2-18:1), ER membrane | S-adenosyl-L-methionine + phosphatidyl-N,N-dimethylethanolamine (1-16:0, 2-18:1) => H+ + S-adenosyl-L-homocysteine + phosphatidylcholine (1-16:0, 2-18:1) | cytoplasm | - | OPI3 [YJR073C] | -
r_2494: PE methyltransferase (1-18:0, 2-18:1), ER membrane | S-adenosyl-L-methionine + phosphatidylethanolamine (1-18:0, 2-18:1) => H+ + S-adenosyl-L-homocysteine + phosphatidyl-N-methylethanolamine (1-18:0, 2-18:1) | cytoplasm | - | CHO2 [YGR157W] or OPI3 [YJR073C] | -
r_2502: phosphatidyl-N-methylethanolamine methyltransferase (1-18:0, 2-18:1), ER membrane | S-adenosyl-L-methionine + phosphatidyl-N-methylethanolamine (1-18:0, 2-18:1) => H+ + S-adenosyl-L-homocysteine + phosphatidyl-N,N-dimethylethanolamine (1-18:0, 2-18:1) | cytoplasm | - | OPI3 [YJR073C] | -
r_2510: phosphatidyl-N,N-dimethylethanolamine methyltransferase (1-18:0, 2-18:1), ER membrane | S-adenosyl-L-methionine + phosphatidyl-N,N-dimethylethanolamine (1-18:0, 2-18:1) => H+ + S-adenosyl-L-homocysteine + phosphatidylcholine (1-18:0, 2-18:1) | cytoplasm | - | OPI3 [YJR073C] | -
r_2499: phosphatidyl-N-methylethanolamine methyltransferase (1-18:1, 2-16:1), ER membrane | S-adenosyl-L-methionine + phosphatidyl-N-methylethanolamine (1-18:1, 2-16:1) => H+ + S-adenosyl-L-homocysteine + phosphatidyl-N,N-dimethylethanolamine (1-18:1, 2-16:1) | cytoplasm | - | OPI3 [YJR073C] | -
r_2507: phosphatidyl-N,N-dimethylethanolamine methyltransferase (1-18:1, 2-16:1), ER membrane | S-adenosyl-L-methionine + phosphatidyl-N,N-dimethylethanolamine (1-18:1, 2-16:1) => H+ + S-adenosyl-L-homocysteine + phosphatidylcholine (1-18:1, 2-16:1) | cytoplasm | - | OPI3 [YJR073C] | -
r_2512: DAG kinase (1-16:0, 2-16:1), ER membrane | H+ + diglyceride (1-16:0, 2-16:1) + CTP => phosphatidate (1-16:0, 2-16:1) + CDP | cytoplasm | - | DGK1 [YOR311C] | -
r_2432: CDP-diacylglycerol synthase (1-16:0, 2-16:1), ER membrane | H+ + phosphatidate (1-16:0, 2-16:1) + CTP <=> diphosphate + CDP-diacylglycerol (1-16:0, 2-16:1) | cytoplasm | - | CDS1 [YBR029C] | -
r_2446: PS synthase (1-16:0, 2-16:1), ER membrane | CDP-diacylglycerol (1-16:0, 2-16:1) + L-serine => 2 H+ + CMP + phosphatidyl-L-serine (1-16:0, 2-16:1) | cytoplasm | - | CHO1 [YER026C] | -
r_2513: DAG kinase (1-16:1, 2-16:1), ER membrane | H+ + diglyceride (1-16:1, 2-16:1) + CTP => phosphatidate (1-16:1, 2-16:1) + CDP | cytoplasm | - | DGK1 [YOR311C] | -
r_2433: CDP-diacylglycerol synthase (1-16:1, 2-16:1), ER membrane | H+ + phosphatidate (1-16:1, 2-16:1) + CTP <=> diphosphate + CDP-diacylglycerol (1-16:1, 2-16:1) | cytoplasm | - | CDS1 [YBR029C] | -
r_2447: PS synthase (1-16:1, 2-16:1), ER membrane | CDP-diacylglycerol (1-16:1, 2-16:1) + L-serine => 2 H+ + CMP + phosphatidyl-L-serine (1-16:1, 2-16:1) | cytoplasm | - | CHO1 [YER026C] | -
r_2514: DAG kinase (1-18:0, 2-16:1), ER membrane | H+ + diglyceride (1-18:0, 2-16:1) + CTP => phosphatidate (1-18:0, 2-16:1) + CDP | cytoplasm | - | DGK1 [YOR311C] | -
r_2434: CDP-diacylglycerol synthase (1-18:0, 2-16:1), ER membrane | H+ + phosphatidate (1-18:0, 2-16:1) + CTP <=> diphosphate + CDP-diacylglycerol (1-18:0, 2-16:1) | cytoplasm | - | CDS1 [YBR029C] | -
r_2448: PS synthase (1-18:0, 2-16:1), ER membrane | CDP-diacylglycerol (1-18:0, 2-16:1) + L-serine => 2 H+ + CMP + phosphatidyl-L-serine (1-18:0, 2-16:1) | cytoplasm | - | CHO1 [YER026C] | -
r_2515: DAG kinase (1-18:1, 2-16:1), ER membrane | H+ + diglyceride (1-18:1, 2-16:1) + CTP => phosphatidate (1-18:1, 2-16:1) + CDP | cytoplasm | - | DGK1 [YOR311C] | -
r_2435: CDP-diacylglycerol synthase (1-18:1, 2-16:1), ER membrane | H+ + phosphatidate (1-18:1, 2-16:1) + CTP <=> diphosphate + CDP-diacylglycerol (1-18:1, 2-16:1) | cytoplasm | - | CDS1 [YBR029C] | -
r_2449: PS synthase (1-18:1, 2-16:1), ER membrane | CDP-diacylglycerol (1-18:1, 2-16:1) + L-serine => 2 H+ + CMP + phosphatidyl-L-serine (1-18:1, 2-16:1) | cytoplasm | - | CHO1 [YER026C] | -
r_2516: DAG kinase (1-16:0, 2-18:1), ER membrane | H+ + diglyceride (1-16:0, 2-18:1) + CTP => phosphatidate (1-16:0, 2-18:1) + CDP | cytoplasm | - | DGK1 [YOR311C] | -
r_2436: CDP-diacylglycerol synthase (1-16:0, 2-18:1), ER membrane | H+ + phosphatidate (1-16:0, 2-18:1) + CTP <=> diphosphate + CDP-diacylglycerol (1-16:0, 2-18:1) | cytoplasm | - | CDS1 [YBR029C] | -
r_2450: PS synthase (1-16:0, 2-18:1), ER membrane | CDP-diacylglycerol (1-16:0, 2-18:1) + L-serine => 2 H+ + CMP + phosphatidyl-L-serine (1-16:0, 2-18:1) | cytoplasm | - | CHO1 [YER026C] | -
r_2517: DAG kinase (1-16:1, 2-18:1), ER membrane | H+ + diglyceride (1-16:1, 2-18:1) + CTP => phosphatidate (1-16:1, 2-18:1) + CDP | cytoplasm | - | DGK1 [YOR311C] | -
r_2437: CDP-diacylglycerol synthase (1-16:1, 2-18:1), ER membrane | H+ + phosphatidate (1-16:1, 2-18:1) + CTP <=> diphosphate + CDP-diacylglycerol (1-16:1, 2-18:1) | cytoplasm | - | CDS1 [YBR029C] | -
r_2451: PS synthase (1-16:1, 2-18:1), ER membrane | CDP-diacylglycerol (1-16:1, 2-18:1) + L-serine => 2 H+ + CMP + phosphatidyl-L-serine (1-16:1, 2-18:1) | cytoplasm | - | CHO1 [YER026C] | -
r_2518: DAG kinase (1-18:0, 2-18:1), ER membrane | H+ + diglyceride (1-18:0, 2-18:1) + CTP => phosphatidate (1-18:0, 2-18:1) + CDP | cytoplasm | - | DGK1 [YOR311C] | -
r_2519: DAG kinase (1-18:1, 2-18:1), ER membrane | H+ + diglyceride (1-18:1, 2-18:1) + CTP => phosphatidate (1-18:1, 2-18:1) + CDP | cytoplasm | - | DGK1 [YOR311C] | -
r_2439: CDP-diacylglycerol synthase (1-18:1, 2-18:1), ER membrane | H+ + phosphatidate (1-18:1, 2-18:1) + CTP <=> diphosphate + CDP-diacylglycerol (1-18:1, 2-18:1) | cytoplasm | - | CDS1 [YBR029C] | -
r_2453: PS synthase (1-18:1, 2-18:1), ER membrane | CDP-diacylglycerol (1-18:1, 2-18:1) + L-serine => 2 H+ + CMP + phosphatidyl-L-serine (1-18:1, 2-18:1) | cytoplasm | - | CHO1 [YER026C] | -
r_2522: ethanolaminephosphotransferase (1-18:0, 2-16:1), ER membrane | diglyceride (1-18:0, 2-16:1) + CDP-ethanolamine => H+ + CMP + phosphatidylethanolamine (1-18:0, 2-16:1) | cytoplasm | - | EPT1 [YHR123W] | -
r_2490: PE methyltransferase (1-18:0, 2-16:1), ER membrane | S-adenosyl-L-methionine + phosphatidylethanolamine (1-18:0, 2-16:1) => H+ + S-adenosyl-L-homocysteine + phosphatidyl-N-methylethanolamine (1-18:0, 2-16:1) | cytoplasm | - | CHO2 [YGR157W] or OPI3 [YJR073C] | -
r_2498: phosphatidyl-N-methylethanolamine methyltransferase (1-18:0, 2-16:1), ER membrane | S-adenosyl-L-methionine + phosphatidyl-N-methylethanolamine (1-18:0, 2-16:1) => H+ + S-adenosyl-L-homocysteine + phosphatidyl-N,N-dimethylethanolamine (1-18:0, 2-16:1) | cytoplasm | - | OPI3 [YJR073C] | -
r_2506: phosphatidyl-N,N-dimethylethanolamine methyltransferase (1-18:0, 2-16:1), ER membrane | S-adenosyl-L-methionine + phosphatidyl-N,N-dimethylethanolamine (1-18:0, 2-16:1) => H+ + S-adenosyl-L-homocysteine + phosphatidylcholine (1-18:0, 2-16:1) | cytoplasm | - | OPI3 [YJR073C] | -
r_2582: CL synthase (1-16:1, 2-18:1, 3-16:0, 4-18:1), mitochondrial membrane | CDP-diacylglycerol (1-16:1, 2-18:1) + phosphatidylglycerol (1-16:0, 2-18:1) => 2 H+ + CMP + cardiolipin (1-16:1, 2-18:1, 3-16:0, 4-18:1) | cytoplasm | - | CRD1 [YDL142C] | -
r_3032: LPC phospholipase B (18:0), ER membrane | H2O + 1-acylglycerophosphocholine (18:0) => H+ + stearate + sn-glycero-3-phosphocholine | cytoplasm | - | NTE1 [YML059C] | -
r_3034: PC phospholipase B (1-16:0, 2-16:1), cell envelope | phosphatidylcholine (1-16:0, 2-16:1) + H2O => H+ + 1-acylglycerophosphocholine (16:0) + palmitoleate | cytoplasm | - | PLB1 [YMR008C] | -
r_3042: LPC phospholipase B (16:0), cell envelope | H2O + 1-acylglycerophosphocholine (16:0) => H+ + sn-glycero-3-phosphocholine + palmitate | cytoplasm | - | PLB1 [YMR008C] | -
r_3035: PC phospholipase B (1-16:1, 2-16:1), cell envelope | H2O + phosphatidylcholine (1-16:1, 2-16:1) => H+ + palmitoleate + 1-acylglycerophosphocholine (16:1) | cytoplasm | - | PLB1 [YMR008C] | -
r_3043: LPC phospholipase B (16:1), cell envelope | H2O + 1-acylglycerophosphocholine (16:1) => H+ + sn-glycero-3-phosphocholine + palmitoleate | cytoplasm | - | PLB1 [YMR008C] | -
r_3036: PC phospholipase B (1-18:0, 2-16:1), cell envelope | H2O + phosphatidylcholine (1-18:0, 2-16:1) => H+ + palmitoleate + 1-acylglycerophosphocholine (18:0) | cytoplasm | - | PLB1 [YMR008C] | -
r_3044: LPC phospholipase B (18:0), cell envelope | H2O + 1-acylglycerophosphocholine (18:0) => H+ + sn-glycero-3-phosphocholine + stearate | cytoplasm | - | PLB1 [YMR008C] | -
r_3037: PC phospholipase B (1-18:1, 2-16:1), cell envelope | H2O + phosphatidylcholine (1-18:1, 2-16:1) => H+ + palmitoleate + 1-acylglycerophosphocholine (18:1) | cytoplasm | - | PLB1 [YMR008C] | -
r_3045: LPC phospholipase B (18:1), cell envelope | H2O + 1-acylglycerophosphocholine (18:1) => H+ + sn-glycero-3-phosphocholine + oleate | cytoplasm | - | PLB1 [YMR008C] | -
r_3038: PC phospholipase B (1-16:0, 2-18:1), cell envelope | H2O + phosphatidylcholine (1-16:0, 2-18:1) => H+ + 1-acylglycerophosphocholine (16:0) + oleate | cytoplasm | - | PLB1 [YMR008C] | -
r_3039: PC phospholipase B (1-16:1, 2-18:1), cell envelope | H2O + phosphatidylcholine (1-16:1, 2-18:1) => H+ + 1-acylglycerophosphocholine (16:1) + oleate | cytoplasm | - | PLB1 [YMR008C] | -
r_3040: PC phospholipase B (1-18:0, 2-18:1), cell envelope | H2O + phosphatidylcholine (1-18:0, 2-18:1) => H+ + 1-acylglycerophosphocholine (18:0) + oleate | cytoplasm | - | PLB1 [YMR008C] | -
r_3041: PC phospholipase B (1-18:1, 2-18:1), cell envelope | H2O + phosphatidylcholine (1-18:1, 2-18:1) => H+ + 1-acylglycerophosphocholine (18:1) + oleate | cytoplasm | - | PLB1 [YMR008C] | -
r_3046: PE phospholipase B (1-16:0, 2-16:1), cell envelope | H2O + phosphatidylethanolamine (1-16:0, 2-16:1) => H+ + palmitoleate + 1-acylglycerophosphoethanolamine (16:0) | cytoplasm | - | PLB2 [YMR006C] or PLB1 [YMR008C] | -
r_3054: LPE phospholipase B (16:0), cell envelope | H2O + 1-acylglycerophosphoethanolamine (16:0) => H+ + palmitate + sn-glycero-3-phosphoethanolamine | cytoplasm | - | PLB2 [YMR006C] or PLB1 [YMR008C] | -
r_3047: PE phospholipase B (1-16:1, 2-16:1), cell envelope | H2O + phosphatidylethanolamine (1-16:1, 2-16:1) => H+ + palmitoleate + 1-acylglycerophosphoethanolamine (16:1) | cytoplasm | - | PLB2 [YMR006C] or PLB1 [YMR008C] | -
r_3055: LPE phospholipase B (16:1), cell envelope | H2O + 1-acylglycerophosphoethanolamine (16:1) => H+ + palmitoleate + sn-glycero-3-phosphoethanolamine | cytoplasm | - | PLB2 [YMR006C] or PLB1 [YMR008C] | -
r_3048: PE phospholipase B (1-18:0, 2-16:1), cell envelope | H2O + phosphatidylethanolamine (1-18:0, 2-16:1) => H+ + palmitoleate + 1-acylglycerophosphoethanolamine (18:0) | cytoplasm | - | PLB2 [YMR006C] or PLB1 [YMR008C] | -
r_3056: LPE phospholipase B (18:0), cell envelope | H2O + 1-acylglycerophosphoethanolamine (18:0) => H+ + stearate + sn-glycero-3-phosphoethanolamine | cytoplasm | - | PLB2 [YMR006C] or PLB1 [YMR008C] | -
r_3049: PE phospholipase B (1-18:1, 2-16:1), cell envelope | H2O + phosphatidylethanolamine (1-18:1, 2-16:1) => H+ + palmitoleate + 1-acylglycerophosphoethanolamine (18:1) | cytoplasm | - | PLB2 [YMR006C] or PLB1 [YMR008C] | -
r_3057: LPE phospholipase B (18:1), cell envelope | H2O + 1-acylglycerophosphoethanolamine (18:1) => H+ + oleate + sn-glycero-3-phosphoethanolamine | cytoplasm | - | PLB2 [YMR006C] or PLB1 [YMR008C] | -
r_3050: PE phospholipase B (1-16:0, 2-18:1), cell envelope | H2O + phosphatidylethanolamine (1-16:0, 2-18:1) => H+ + oleate + 1-acylglycerophosphoethanolamine (16:0) | cytoplasm | - | PLB2 [YMR006C] or PLB1 [YMR008C] | -
r_3051: PE phospholipase B (1-16:1, 2-18:1), cell envelope | H2O + phosphatidylethanolamine (1-16:1, 2-18:1) => H+ + oleate + 1-acylglycerophosphoethanolamine (16:1) | cytoplasm | - | PLB2 [YMR006C] or PLB1 [YMR008C] | -
r_3052: PE phospholipase B (1-18:0, 2-18:1), cell envelope | H2O + phosphatidylethanolamine (1-18:0, 2-18:1) => H+ + oleate + 1-acylglycerophosphoethanolamine (18:0) | cytoplasm | - | PLB2 [YMR006C] or PLB1 [YMR008C] | -
r_3053: PE phospholipase B (1-18:1, 2-18:1), cell envelope | H2O + phosphatidylethanolamine (1-18:1, 2-18:1) => H+ + oleate + 1-acylglycerophosphoethanolamine (18:1) | cytoplasm | - | PLB2 [YMR006C] or PLB1 [YMR008C] | -
r_3073: PI phospholipase B (1-18:1, 2-16:1), cell envelope | 1-phosphatidyl-1D-myo-inositol (1-18:1, 2-16:1) + H2O => H+ + palmitoleate + 1-acylglycerophosphoinositol (18:1) | cytoplasm | - | PLB3 [YOL011W] | -
r_3081: LPI phospholipase B (18:1), cell envelope | H2O + 1-acylglycerophosphoinositol (18:1) => 2 H+ + oleate + 1-(sn-glycero-3-phospho)-1D-myo-inositol | cytoplasm | - | PLB3 [YOL011W] | -
r_3077: PI phospholipase B (1-18:1, 2-18:1), cell envelope | 1-phosphatidyl-1D-myo-inositol (1-18:1, 2-18:1) + H2O => H+ + oleate + 1-acylglycerophosphoinositol (18:1) | cytoplasm | - | PLB3 [YOL011W] | -
r_3101: PG phospholipase C (1-18:1, 2-16:1), mitochondrial membrane | H2O + phosphatidylglycerol (1-18:1, 2-16:1) => 2 H+ + glycerol 3-phosphate + diglyceride (1-18:1, 2-16:1) | cytoplasm | - | PGC1 [YPL206C] | -
r_3107: PC phospholipase D (1-18:1, 2-16:1), cell envelope | H+ + H2O + phosphatidylcholine (1-18:1, 2-16:1) => choline + phosphatidate (1-18:1, 2-16:1) | cytoplasm | - | SPO14 [YKR031C] | -

Genes: GPD1, GPD2, CDS1, CHO1, PSD1, CHO2, OPI3, DGK1, EPT1, CRD1, CLD1, TAZ1, NTE1, PLB1, PLB2, PLB3, PGC1, SPO14